# Quorum sensing - Escherichia coli K-12 BW2952
KEGG pathway ebw02024
Organism: Escherichia coli K-12 BW2952 (Prokaryotes > Bacteria > Enterobacteria > Escherichia)
Projected from a reference pathway through KEGG orthologs, so not all of it need apply to this organism.
Class: Cellular Processes > Cellular community - prokaryotes

Quorum sensing (QS) is a regulatory system that allows bacteria to share information about cell density and adjust gene expression accordingly. All QS bacteria produce and release chemical signal molecules called autoinducers (AIs) that increase in concentration as a function of cell density. The most commonly studied AIs belong to one of the following three categories: acylated homoserine lactones, also referred to as AI-1, used by Gram-negative bacteria; peptide signals, used by Gram-positive bacteria; and AI-2, used by both Gram-negative and Gram-positive bacteria. QS can be divided into at least 4 steps: production of AIs by the bacterial cell; release of AIs, either actively or passively, into the surrounding environment; recognition of AIs by specific receptors; and leading to changes in gene regulation once they exceed a threshold concentration. The processes controlled by QS include virulence, competence, conjugation, antibiotic production, motility, sporulation, and biofilm formation.

Interactions and regulation (reference wiring, genes placed by orthology)
* Key: -> activation, -| inhibition, => induced expression, =| repressed expression, --- binding, -+- dissociation, ..> indirect effect, -/- lost interaction, ... state change.
* qseC -> qseB; kdpE; yfhA (phosphorylation)
* qseB => flhC
* yfhK -> yfhA (phosphorylation)
* luxS is linked to R-THMF (relation type not given)
* R-THMF is linked to lsrR (relation type not given)
* lsrR =| lsrA; lsrB; lsrC; lsrD; lsrF; lsrG; lsrK; lsrR
* sdiA => gadB/gadA; gadC
* crp => zur

Genes
* luxS (BWG_2428): S-ribosylhomocysteinase [K07173; EC 4.4.1.21]
* hfq (BWG_3884): HF-I, host factor for RNA phage Q beta replication [K03666]
* trpE (BWG_1093): component I of anthranilate synthase [K01657; EC 4.1.3.27]
* aroF (BWG_2360): 3-deoxy-D-arabino-heptulosonate-7-phosphate synthase, tyrosine-repressible [K01626; EC 2.5.1.54]
* aroG (BWG_0606): 3-deoxy-D-arabino-heptulosonate-7-phosphate synthase, phenylalanine repressible [K01626; EC 2.5.1.54]
* aroH (BWG_1518): 3-deoxy-D-arabino-heptulosonate-7-phosphate synthase, tryptophan repressible [K01626; EC 2.5.1.54]
* qseC (BWG_2739): sensory histidine kinase in two-component regulatory system with QseB [K07645; EC 2.7.13.3]
* qseB (BWG_2738): DNA-binding response regulator in two-component regulatory system with QseC [K07666]
* yfhK (BWG_2320): predicted sensory kinase in two-component system [K07711; EC 2.7.13.3]
* yfhA (BWG_2318): predicted DNA-binding response regulator in two-component system [K07715]
* flhC (BWG_1705): DNA-binding transcriptional dual regulator with FlhD [K02402]
* kdpE (BWG_0554): DNA-binding response regulator in two-component regulatory system with KdpD [K07667]
* sdiA (BWG_1725): DNA-binding transcriptional activator [K07782]
* gadB (BWG_1314): glutamate decarboxylase B, PLP-dependent [K01580; EC 4.1.1.15]
* gadA (BWG_3206): glutamate decarboxylase A, PLP-dependent [K01580; EC 4.1.1.15]
* gadC (BWG_1313): predicted glutamate:gamma-aminobutyric acid antiporter [K20265]
* lsrB (BWG_1335): AI2 transporter [K10555]
* lsrC (BWG_1333): AI2 transporter [K10556]
* lsrD (BWG_1334): AI2 transporter [K10557]
* lsrA (BWG_1332): fused AI2 transporter subunits of ABC superfamily: ATP-binding components [K10558]
* lsrK (BWG_1330): autoinducer-2 (AI-2) kinase [K11216; EC 2.7.1.189]
* lsrR (BWG_1331): lsr operon transcriptional repressor [K11531]
* lsrF (BWG_1336): putative autoinducer-2 (AI-2) aldolase [K08321; EC 2.3.1.245]
* lsrG (BWG_1337): autoinducer-2 (AI-2) modifying protein LsrG [K11530; EC 5.3.1.32]
* ydcS (BWG_1265): predicted spermidine/putrescine transporter subunit [K02055]
* ydcV (BWG_1268): predicted spermidine/putrescine transporter subunit [K02053]
* ydcU (BWG_1267): predicted spermidine/putrescine transporter subunit [K02054]
* ydcT (BWG_1266): predicted spermidine/putrescine transporter subunit [K02052]
* livK (BWG_3149): leucine transporter subunit [K01999]
* livJ (BWG_3151): leucine/isoleucine/valine transporter subunit [K01999]
* livH (BWG_3148): leucine/isoleucine/valine transporter subunit [K01997]
* livM (BWG_3147): leucine/isoleucine/valine transporter subunit [K01998]
* livG (BWG_3146): leucine/isoleucine/valine transporter subunit [K01995]
* livF (BWG_3145): leucine/isoleucine/valine transporter subunit [K01996]
* rcsA (BWG_1756): DNA-binding transcriptional activator, co-regulator with RcsB [K07781]
* gmr (BWG_1117): modulator of Rnase II stability [K14051; EC 3.1.4.52]
* fadD (BWG_1618): acyl-CoA synthetase (long-chain-fatty-acid--CoA ligase) [K01897; EC 6.2.1.3]
* crp (BWG_3049): DNA-binding transcriptional dual regulator [K10914]
* zur (BWG_3759): DNA-binding transcriptional repressor, Zn(II)-binding [K09823]
* ribA (BWG_1108): GTP cyclohydrolase II [K01497; EC 3.5.4.25]
* ribD (BWG_0296): fused diaminohydroxyphosphoribosylaminopyrimidine deaminase and 5-amino-6-(5-phosphoribosylamino) uracil reductase [K11752; EC 3.5.4.26, 1.1.1.193]
* ydcZ (BWG_1273): predicted inner membrane protein [K09936]
* mppA (BWG_1160): murein tripeptide (L-ala-gamma-D-glutamyl-meso-DAP) transporter subunit [K15580]
* oppA (BWG_1068): oligopeptide transporter subunit [K15580]
* oppC (BWG_1073): oligopeptide transporter subunit [K15582]
* oppD (BWG_1074): oligopeptide transporter subunit [K15583]
* oppF (BWG_1075): oligopeptide transporter subunit [K10823]
* ygiS (BWG_2733): predicted transporter subunit: periplasmic-binding component of ABC superfamily [K02035]
* ddpA (BWG_1308): D-ala-D-a la transporter subunit [K02035]
* ddpB (BWG_1307): D-ala-D-ala transporter subunit [K02033]
* ddpC (BWG_1306): D-ala-D-ala transporter subunit [K02034]
* ddpD (BWG_1305): D-ala-D-ala transporter subunit [K02031]
* ddpF (BWG_1304): D-ala-D-ala transporter subunit [K02032]
* yidC (BWG_3396): cytoplasmic insertase into membrane protein, Sec system [K03217]
* secE (BWG_3640): preprotein translocase membrane subunit [K03073]
* secG (BWG_2877): preprotein translocase membrane subunit [K03075]
* secY (BWG_2991): preprotein translocase membrane subunit [K03076]
* yajC (BWG_0289): SecYEG protein translocase auxillary subunit [K03210]
* secA (BWG_0093): preprotein translocase subunit, ATPase [K03070; EC 7.4.2.8]
* ftsY (BWG_3155): fused Signal Recognition Particle (SRP) receptor: membrane binding protein/conserved protein [K03110]
* secB (BWG_3300): protein export chaperone [K03071]
* ffh (BWG_2369): Signal Recognition Particle (SRP) component with 4.5S RNA (ffs) [K03106; EC 3.6.5.4]
